One subsystem of AGORA 1.03 Helicobacter cinaedi CCUG 18818, a genome-scale metabolic model of Helicobacter cinaedi CCUG 18818: 4 reactions and 3 genes.

1. S-adenosylmethione:2-demthylmenaquinone methyltransferase (menaquinone 8)
   2-Demethylmenaquinone 8 + S-Adenosyl-L-methionine <=> S-Adenosyl-L-homocysteine + proton + Menaquinone 8  (cytosol)
   Genes: 537971.5.peg.1281

2. 2-heptaprenyl-1,4-naphthoquinone methyltransferase (EC 2.1.1.163)
   S-Adenosyl-L-methionine + Demethylphylloquinone <=> S-Adenosyl-L-homocysteine + proton + phylloquinone  (cytosol)
   Genes: 537971.5.peg.1281 or 537971.5.peg.1281

3. Hydroxybenzoate octaprenyltransferase, EC 2.5.1.39
   4-hydroxybenzoate + all-trans-Octaprenyl diphosphate => 3-Octaprenyl-4-hydroxybenzoate + Diphosphate  (cytosol)
   Genes: 537971.5.peg.1298

4. Octaprenyl-hydroxybenzoate decarboxylase, EC 4.1.1.98
   3-Octaprenyl-4-hydroxybenzoate + proton => 2-Octaprenylphenol + carbon dioxide  (cytosol)
   Genes: 537971.5.peg.1124

Subsystem: Ubiquinone and other terpenoid-quinone biosynthesis